One subsystem of AGORA2 Eubacterium cylindroides T2 87, a genome-scale metabolic model of Eubacterium cylindroides T2 87, version 2.01: 5 reactions and 8 genes.

1. 3-deoxy-D-arabino-heptulosonate 7-phosphate synthetase, EC 4.1.2.15
   D-Erythrose 4-phosphate + H2O + Phosphoenolpyruvate -> 2-Dehydro-3-deoxy-D-arabino-heptonate 7-phosphate + phosphate  (cytosol)
   Genes: (g.3100.peg.800 or g.3100.peg.680) and unknown genes
   MetaNetX MNXR1486

2. L-arogenate:2-oxoglutarate aminotransferase, EC 2.6.1.57
   L-Arogenate + Oxaloacetate <-> L-aspartate + Prephenate  (cytosol)
   Genes: 717960.3.1154_21.peg or 717960.3.25_21_16.peg or 717960.3.25_21_16.peg or 717960.3.381_21.peg or 717960.3.382_21.peg
   MetaNetX MNXR8691

3. Phenylalanine Transaminase, EC 2.6.1.1, 2.6.1.42, 2.6.1.5, 2.6.1.57, 2.6.1.58, 2.6.1.9
   2-Oxoglutarate + L-phenylalanine <-> L-glutamate + keto-phenylpyruvate  (cytosol)
   Genes: 717960.3.1154_21.peg or 717960.3.25_21_16.peg or 717960.3.25_21_16.peg or 717960.3.381_21.peg or 717960.3.382_21.peg
   Rhea 25155; KEGG R00694; MetaNetX MNXR102631

4. 3-phosphoshikimate 1-carboxyvinyltransferase, EC 2.5.1.19
   Phosphoenolpyruvate + Shikimate 5-phosphate <-> 5-O-(1-Carboxyvinyl)-3-phosphoshikimate + phosphate  (cytosol)
   Genes: 717960.3.29_6.peg
   MetaNetX MNXR4464

5. chorismate synthase, EC 4.2.3.5
   5-O-(1-Carboxyvinyl)-3-phosphoshikimate -> chorismate + phosphate  (cytosol)
   Genes: 717960.3.28_9.peg
   MetaNetX MNXR1160

Genes: 717960.3.28_9.peg, g.3100.peg.800, g.3100.peg.680, 717960.3.1154_21.peg, 717960.3.25_21_16.peg, 717960.3.381_21.peg, 717960.3.382_21.peg, 717960.3.29_6.peg

Subsystem: Phenylalanine metabolism